One subsystem of EMBL GEMs Cetobacterium somerae ATCC BAA 474, a genome-scale metabolic model of Cetobacterium somerae ATCC BAA 474: 3 reactions and 1 gene.
The model file names no subsystems; reactions are grouped by the subsystem or pathway that their identifiers have in BiGG, VMH, KEGG or MetaCyc, so a group may be only a fragment of its pathway.

1. D-galactarte transport via proton symport, reversible
   D-Galactarate [extracellular space] + H+ [extracellular space] ⇌ D-Galactarate [cytosol] + H+ [cytosol]

2. D-glucarate transport via proton symport, reversible
   D-Glucarate [extracellular space] + H+ [extracellular space] ⇌ D-Glucarate [cytosol] + H+ [cytosol]

3. 4-aminobutyrate/glutamate antiport
   4-Aminobutanoate [cytosol] + L-Glutamate [extracellular space] ⇌ L-Glutamate [cytosol] + 4-Aminobutanoate [extracellular space]
   Genes: WP_023051282.1

Subsystem: Putative Transporters